ROS Detoxification in an organism or community that the file does not name
Subsystem of BC07_30 (blhansen/GEM_method_review), a genome-scale metabolic model of an organism or community that the file does not name. It holds 3 reactions and 1 gene.
The model file names no subsystems; reactions are grouped by the subsystem or pathway that their identifiers have in BiGG, VMH, KEGG or MetaCyc, so a group may be only a fragment of its pathway.

1. superoxide dismutase, EC 1.15.1.1
   2 proton + 2 superoxide → hydrogen peroxide + dioxygen  (cytoplasm)
   Genes: HGNC:11179

2. superoxide dismutase, nuclear, EC 1.15.1.1
   2 proton + 2 superoxide → hydrogen peroxide + dioxygen  (nucleus)
   Genes: HGNC:11179

3. superoxide dismutase, peroxisome, EC 1.15.1.1
   2 proton + 2 superoxide → hydrogen peroxide + dioxygen  (peroxisome)
   Genes: HGNC:11179